Methane metabolism in Bartonella australis AUST/NH1
Subsystem of KBase model GCF_000341355.1, a genome-scale metabolic model of Bartonella australis AUST/NH1. It holds 3 reactions and 2 genes.
The model file names no subsystems; reactions are grouped by the subsystem or pathway that their identifiers have in BiGG, VMH, KEGG or MetaCyc, so a group may be only a fragment of its pathway.

1. D-Fructose-1,6-bisphosphate 1-phosphohydrolase, EC 3.1.3.11
   H2O + D-fructose-1,6-bisphosphate → Phosphate + D-fructose-6-phosphate  (cytosol)
   Genes: BANH1_RS03935

2. ATP:D-fructose-6-phosphate 1-phosphotransferase, EC 2.7.1.11
   ATP + D-fructose-6-phosphate → ADP + H+ + D-fructose-1,6-bisphosphate  (cytosol)

3. D-fructose-1,6-bisphosphate D-glyceraldehyde-3-phosphate-lyase (glycerone-phosphate-forming), EC 4.1.2.13
   D-fructose-1,6-bisphosphate ⇌ Glycerone-phosphate + Glyceraldehyde3-phosphate  (cytosol)
   Genes: BANH1_RS06285

Genes: BANH1_RS03935, BANH1_RS06285